One subsystem of KBase model GCF_000015125.1, a genome-scale metabolic model of Chlorobium phaeobacteroides DSM 266: 10 reactions.
The model file names no subsystems; reactions are grouped by the subsystem or pathway that their identifiers have in BiGG, VMH, KEGG or MetaCyc, so a group may be only a fragment of its pathway.

reaction | equation | compartment | EC | gene rule | PMID
LPS heptose kinase I (LPS core synthesis) | ATP + heptosyl-heptosyl-kdo2-lipidA => ADP + 4 H+ + phospho-heptosyl-heptosyl-kdo2-lipidA | cytosol | - | - | -
heptosyltransferase III (LPS core synthesis) | ADP-L-glycero-D-manno-heptose + phospho-heptosyl-heptosyl-kdo2-lipidA => ADP + heptosyl-phospho-heptosyl-heptosyl-kdo2-lipidA | cytosol | - | - | -
LPS heptose kinase II (LPS core synthesis) | ATP + heptosyl-phospho-heptosyl-heptosyl-kdo2-lipidA => ADP + H+ + phospho-heptosyl-phospho-heptosyl-heptosyl-kdo2-lipidA | cytosol | - | - | -
3-deoxy-D-manno-octulosonic acid transferase III (LPS core biosynthesis) | CMP-KDO + phospho-heptosyl-phospho-heptosyl-heptosyl-kdo2-lipidA => CMP + H+ + kdo-phospho-heptosyl-phospho-heptosyl-heptosyl-kdo2-lipidA | cytosol | - | - | -
rhamnosyltransferase I (LPS core biosynthesis) | 4 H+ + dTDP-rhamnose + kdo-phospho-heptosyl-phospho-heptosyl-heptosyl-kdo2-lipidA => dTDP + inner core oligosaccharide lipid A | cytosol | - | - | -
glucosyltransferase I (LPS core synthesis) | UDP-glucose + inner core oligosaccharide lipid A => UDP + 4 H+ + glucosyl-inner core oligosaccharide lipid A | cytosol | - | - | -
galactosyltransferase I (LPS core synthesis) | UDP-glucose + glucosyl-inner core oligosaccharide lipid A => UDP + galactosyl-glucosyl-inner core oligosaccharide lipid A | cytosol | - | - | -
glucosyltransferase II (LPS core synthesis) | UDP-glucose + galactosyl-glucosyl-inner core oligosaccharide lipid A => UDP + glucosyl-galactosyl-glucosyl-inner core oligosaccharide lipid A | cytosol | - | - | -
glucosyltransferase III (LPS core synthesis) | UDP-glucose + glucosyl-galactosyl-glucosyl-inner core oligosaccharide lipid A => UDP + glucosyl-glucosyl-galactosyl-glucosyl-inner core oligosaccharide lipid A | cytosol | - | - | -
heptosyltransferase IV (LPS core synthesis) | ADP-L-glycero-D-manno-heptose + glucosyl-glucosyl-galactosyl-glucosyl-inner core oligosaccharide lipid A => ADP + core oligosaccharide lipid A | cytosol | - | - | -

Subsystem: Lipopolysaccharide Biosynthesis / Recycling